Generated by homology with MetaCyc database (JunGeng/Microbiota-D3), a genome-scale metabolic model of Ligilactobacillus salivarius UCC118: subsystems with one or two reactions (part 3 of 4)

ethylmalonyl-CoA pathway
- 2 acetyl-CoA <=> acetoacetyl-CoA + coenzyme A in the system. acetyl-CoA C-acetyltransferase;acetoacetyl-CoA thiolase;acetyl-CoA acetyltransferase;acetoacetyl-CoA beta-ketothiolase (EC 2.3.1.9), encoded by YP_535122.1.

glutaryl-CoA degradation
- 2 acetyl-CoA <=> acetoacetyl-CoA + coenzyme A in the system. acetyl-CoA C-acetyltransferase;acetoacetyl-CoA thiolase;acetyl-CoA acetyltransferase;acetoacetyl-CoA beta-ketothiolase (EC 2.3.1.9), encoded by YP_535122.1.

isopropanol biosynthesis (engineered)
- 2 acetyl-CoA <=> acetoacetyl-CoA + coenzyme A in the system. acetyl-CoA C-acetyltransferase;acetoacetyl-CoA thiolase;acetyl-CoA acetyltransferase;acetoacetyl-CoA beta-ketothiolase (EC 2.3.1.9), encoded by YP_535122.1.

ketolysis
- 2 acetyl-CoA <=> acetoacetyl-CoA + coenzyme A in the system. acetyl-CoA C-acetyltransferase;acetoacetyl-CoA thiolase;acetyl-CoA acetyltransferase;acetoacetyl-CoA beta-ketothiolase (EC 2.3.1.9), encoded by YP_535122.1.
- (R)-3-hydroxybutanoate + NAD+ <=> acetoacetate + NADH + H+ in the system. 3-hydroxybutyrate dehydrogenase type 2 (EC 1.1.1.30), encoded by YP_536355.1.

methyl tert-butyl ether degradation
- 2 acetyl-CoA <=> acetoacetyl-CoA + coenzyme A in the system. acetyl-CoA C-acetyltransferase;acetoacetyl-CoA thiolase;acetyl-CoA acetyltransferase;acetoacetyl-CoA beta-ketothiolase (EC 2.3.1.9), encoded by YP_535122.1.

polyhydroxybutanoate biosynthesis
- 2 acetyl-CoA <=> acetoacetyl-CoA + coenzyme A in the system. acetyl-CoA C-acetyltransferase;acetoacetyl-CoA thiolase;acetyl-CoA acetyltransferase;acetoacetyl-CoA beta-ketothiolase (EC 2.3.1.9), encoded by YP_535122.1.

pyruvate fermentation to acetone
- 2 acetyl-CoA <=> acetoacetyl-CoA + coenzyme A in the system. acetyl-CoA C-acetyltransferase;acetoacetyl-CoA thiolase;acetyl-CoA acetyltransferase;acetoacetyl-CoA beta-ketothiolase (EC 2.3.1.9), encoded by YP_535122.1.

pyruvate fermentation to butanoate
- 2 acetyl-CoA <=> acetoacetyl-CoA + coenzyme A in the system. acetyl-CoA C-acetyltransferase;acetoacetyl-CoA thiolase;acetyl-CoA acetyltransferase;acetoacetyl-CoA beta-ketothiolase (EC 2.3.1.9), encoded by YP_535122.1.

pyruvate fermentation to (R)-acetoin I
- H+ + 2 pyruvate => (S)-2-acetolactate + CO2 in the system. pyruvate:pyruvate acetaldehydetransferase (decarboxylating);alpha-acetolactate synthase;(S)-2-acetolactate synthase (EC 2.2.1.6), encoded by YP_535084.1.

pyruvate fermentation to (R)-acetoin II
- H+ + 2 pyruvate => (S)-2-acetolactate + CO2 in the system. pyruvate:pyruvate acetaldehydetransferase (decarboxylating);alpha-acetolactate synthase;(S)-2-acetolactate synthase (EC 2.2.1.6), encoded by YP_535084.1.
- (S)-2-acetolactate + H+ => CO2 + (R)-acetoin in the system. alpha-acetolactate decarboxylase (EC 4.1.1.5), encoded by YP_535085.1.

pyruvate fermentation to (S)-acetoin
- H+ + 2 pyruvate => (S)-2-acetolactate + CO2 in the system. pyruvate:pyruvate acetaldehydetransferase (decarboxylating);alpha-acetolactate synthase;(S)-2-acetolactate synthase (EC 2.2.1.6), encoded by YP_535084.1.

pyruvate fermentation to isobutanol (engineered)
- H+ + 2 pyruvate => (S)-2-acetolactate + CO2 in the system. pyruvate:pyruvate acetaldehydetransferase (decarboxylating);alpha-acetolactate synthase;(S)-2-acetolactate synthase (EC 2.2.1.6), encoded by YP_535084.1.

acetate and ATP formation from acetyl-CoA I
- acetate + ATP <=> acetyl phosphate + ADP in the system. acetate kinase (EC 2.7.2.1), encoded by YP_536005.1 or YP_536211.1.
- acetyl-CoA + phosphate <=> acetyl phosphate + coenzyme A in the system. phosphate acetyltransferase;phosphotransacetylase (EC 2.3.1.8), encoded by YP_536042.1.

acetylene degradation
- acetate + ATP <=> acetyl phosphate + ADP in the system. acetate kinase (EC 2.7.2.1), encoded by YP_536005.1 or YP_536211.1.
- acetyl-CoA + phosphate <=> acetyl phosphate + coenzyme A in the system. phosphate acetyltransferase;phosphotransacetylase (EC 2.3.1.8), encoded by YP_536042.1.

ethanolamine utilization
- acetate + ATP <=> acetyl phosphate + ADP in the system. acetate kinase (EC 2.7.2.1), encoded by YP_536005.1 or YP_536211.1.
- acetyl-CoA + phosphate <=> acetyl phosphate + coenzyme A in the system. phosphate acetyltransferase;phosphotransacetylase (EC 2.3.1.8), encoded by YP_536042.1.

gallate degradation III (anaerobic)
- acetate + ATP <=> acetyl phosphate + ADP in the system. acetate kinase (EC 2.7.2.1), encoded by YP_536005.1 or YP_536211.1.
- acetyl-CoA + phosphate <=> acetyl phosphate + coenzyme A in the system. phosphate acetyltransferase;phosphotransacetylase (EC 2.3.1.8), encoded by YP_536042.1.

glycine degradation (Stickland reaction)
- acetate + ATP <=> acetyl phosphate + ADP in the system. acetate kinase (EC 2.7.2.1), encoded by YP_536005.1 or YP_536211.1.

methanogenesis from acetate
- acetate + ATP <=> acetyl phosphate + ADP in the system. acetate kinase (EC 2.7.2.1), encoded by YP_536005.1 or YP_536211.1.
- acetyl-CoA + phosphate <=> acetyl phosphate + coenzyme A in the system. phosphate acetyltransferase;phosphotransacetylase (EC 2.3.1.8), encoded by YP_536042.1.

purine nucleobases degradation I (anaerobic)
- acetate + ATP <=> acetyl phosphate + ADP in the system. acetate kinase (EC 2.7.2.1), encoded by YP_536005.1 or YP_536211.1.
- 5-10-METHENYL-THF-GLU-N + H2O <=> FORMYL-THF-GLU-N + H+ in the system. methenyl tetrahydrofolate cyclohydrolase;methenyltetrahydrofolate cyclohydrolase;5,10-methenyltetrahydrofolate 5-hydrolase (decyclizing);5,10-methenyl-tetrahydropteroyl-[gamma-Glu] 5-hydrolase (decyclizing) (EC 3.5.4.9), encoded by YP_535425.1.

pyruvate fermentation to acetate IV
- acetate + ATP <=> acetyl phosphate + ADP in the system. acetate kinase (EC 2.7.2.1), encoded by YP_536005.1 or YP_536211.1.
- acetyl-CoA + phosphate <=> acetyl phosphate + coenzyme A in the system. phosphate acetyltransferase;phosphotransacetylase (EC 2.3.1.8), encoded by YP_536042.1.

protein N-glycosylation (bacterial)
- UDP-N,N'-diacetylbacillosamine + tri-trans,hepta-cis-undecaprenyl phosphate => N,N'-diacetyl-alpha-D-bacillosaminyl-diphospho-tri-trans,hepta-cis-undecaprenol + UMP in the system. N,N'-diacetylbacilliosaminyl-1-phosphate transferase (EC 2.7.8.36), encoded by YP_535883.1 or YP_535884.1. PMID 16618123.

2-acetamido-4-amino-2,4,6-trideoxy-alpha-D-galactosyl-diphospho-ditrans,octacis-undecaprenol biosynthesis
- UDP-N-acetyl-alpha-D-glucosamine => UDP-2-acetamido-2,6-dideoxy-alpha-D-xylo-hex-4-ulose + H2O in the system. UDP-N-acetylglucosamine 4,6-dehydratase (configuration-retaining);UDP-N-acetylglucosamine C-6 dehydratase (EC 4.2.1.135), encoded by YP_535886.1. PMID 6286454, 16286454, 21506607.

UDP-N-acetyl-alpha-D-fucosamine biosynthesis
- UDP-N-acetyl-alpha-D-glucosamine => UDP-2-acetamido-2,6-dideoxy-alpha-D-xylo-hex-4-ulose + H2O in the system. UDP-N-acetylglucosamine 4,6-dehydratase (configuration-retaining);UDP-N-acetylglucosamine C-6 dehydratase (EC 4.2.1.135), encoded by YP_535886.1. PMID 6286454, 16286454, 21506607.

UDP-N-acetyl-alpha-D-quinovosamine biosynthesis
- UDP-N-acetyl-alpha-D-glucosamine => UDP-2-acetamido-2,6-dideoxy-alpha-D-xylo-hex-4-ulose + H2O in the system. UDP-N-acetylglucosamine 4,6-dehydratase (configuration-retaining);UDP-N-acetylglucosamine C-6 dehydratase (EC 4.2.1.135), encoded by YP_535886.1. PMID 6286454, 16286454, 21506607.

UDP-yelosamine biosynthesis
- UDP-N-acetyl-alpha-D-glucosamine => UDP-2-acetamido-2,6-dideoxy-alpha-D-xylo-hex-4-ulose + H2O in the system. UDP-N-acetylglucosamine 4,6-dehydratase (configuration-retaining);UDP-N-acetylglucosamine C-6 dehydratase (EC 4.2.1.135), encoded by YP_535886.1. PMID 6286454, 16286454, 21506607.

fatty acid elongation -- saturated
- 3-Oxoacyl-[acyl-carrier protein] + NADPH + H+ => NADP+ + (R)-3-Hydroxyacyl-[acyl-carrier protein] in the system. NADPH-dependent beta-ketoacyl reductase;(3R)-3-hydroxyacyl-[acyl-carrier protein]:NADP+ oxidoreductase;3-oxoacyl-[ACP] reductase (EC 2.3.1.86, 2.3.1.85, 1.1.1.100), encoded by YP_535347.1 or YP_536024.1.
- NADH + H+ + trans-2,3-Dehydroacyl-[acyl-carrier protein] => NAD+ + Saturated-Fatty-Acyl-ACPs in the system. enoyl-[acyl-carrier-protein] reductase (NADH);2,3,4-saturated-fatty-acid-[acp] reductase;2,3,4-saturated fatty acyl-[acp]:NAD+ oxidoreductase (EC 1.3.1.9), encoded by YP_535354.1.

nicotine degradation I (pyridine pathway)
- 2-oxoglutaramate + H2O => 2-oxoglutarate + ammonium in the system. 2-oxoglutaramate amidase;2-oxoglutaramate omega-amidase;2-ketoglutaramate amidase (EC 3.5.1.111), encoded by YP_536815.1. PMID 21288482.
- NADP+ + succinate semialdehyde + H2O => NADPH + 2 H+ + succinate in the system. NADP+-dependent succinate-semialdehyde dehydrogenase;succinate semialdehyde dehydrogenase;succinate-semialdehyde dehydrogenase (NADP+) (EC 1.2.1.79), encoded by YP_536188.1.

toluene degradation to benzoyl-CoA (anaerobic)
- 2-carboxymethyl-3-hydroxyphenylpropanoyl-CoA + NAD+ => benzoylsuccinyl-CoA + NADH + H+ in the system. 2-carboxymethyl-3-hydroxyphenylpropanoyl-CoA dehydrogenase, encoded by YP_536680.1.

di-trans,poly-cis-undecaprenyl phosphate biosynthesis
- 8 isopentenyl diphosphate + (2E,6E)-farnesyl diphosphate => 8 diphosphate + di-trans,octa-cis-undecaprenyl diphosphate in the system. di-trans,poly-cis-decaprenyl diphosphate:isopentenyl-diphosphate undecaprenylcistransferase (EC 2.5.1.31), encoded by YP_535455.1.

cis-vaccenate biosynthesis
- 3-oxo-cis-vaccenoyl-ACPs + NADPH + H+ => NADP+ + (R)-3-hydroxy-cis-vacc-11-enoyl-[acp] in the system. 3-oxo-cis-vaccenoyl-[acp] reductase (EC 1.1.1.100), encoded by YP_536024.1.
- NADH + H+ + a ( 2-trans-11-cis)-octadeca-2,11-dienoyl-[acyl-carrier protein] => Cis-vaccenoyl-ACPs + NAD+ in the system. cis-vaccen-2-enoyl-[acp] reductase (EC 1.3.1.9), encoded by YP_535354.1.

peptidoglycan biosynthesis IV (Enterococcus faecium)
- UDP-N-acetyl-alpha-D-muramoyl-L-alanyl-gamma-D-glutamyl-L-lysyl-D-alanyl-D-alanine + di-trans,octa-cis-undecaprenyl phosphate <=> undecaprenyl-diphospho-N-acetylmuramoyl-L-alanyl-gamma-D-glutamyl-L-lysyl- D-alanyl-D-alanine + UMP in the system. UDP-N-acetylmuramoyl-L-alanyl-D-glutamyl-meso-2,6-diaminopimelyl-D-alanyl-D-alanine:di-trans,poly-cis-undecaprenyl phosphate phospho-N-acetylmuramoyl-pentapeptide-transferase (EC 2.7.8.13), encoded by YP_535943.1.

fatty acid biosynthesis initiation II
- acetyl-CoA + Acyl carrier protein <=> Acetyl-ACP + coenzyme A in the system. [acyl-carrier-protein] S-acetyltransferase;acetyl CoA:ACP transacylase;acetyl-CoA:ACP transacylase (EC 2.3.1.86, 2.3.1.85, 2.3.1.38), encoded by YP_535344.1 or YP_536147.1.

superpathway of fatty acid biosynthesis initiation (E. coli)
- acetyl-CoA + Acyl carrier protein <=> Acetyl-ACP + coenzyme A in the system. [acyl-carrier-protein] S-acetyltransferase;acetyl CoA:ACP transacylase;acetyl-CoA:ACP transacylase (EC 2.3.1.86, 2.3.1.85, 2.3.1.38), encoded by YP_535344.1 or YP_536147.1.

isopropylamine degradation
- gamma-glutamyl-isopropylamide + NADH-P-OR-NOP + oxygen + H+ => N-(gamma-L-glutamyl)-L-alaninol + NAD(P)+ + H2O in the system. gamma-glutamyl-isopropylamide hydroxylase, encoded by YP_535332.1.

clavulanate biosynthesis
- clavaldehyde + NADPH + H+ <=> clavulanate + NADP+ in the system. clavulanate dehydrogenase, encoded by YP_534950.1.

gondoate biosynthesis (anaerobic)
- 2E-11Z-icosa-2-11-dienoyl-ACPs + NADH + H+ => 11Z-icos-11-enoyl-ACPs + NAD+ in the system. (2E,11Z)-icosa-2,11-dienoyl-[acp] reductase (EC 1.3.1.9), encoded by YP_536789.1.

NADH repair
- (R)-NADHX => (S)-NADHX in the system. NADHX epimerase (EC 5.1.99.6), encoded by YP_535339.1. PMID 21994945.

pyruvate decarboxylation to acetyl CoA
- NAD+ + Pyruvate-dehydrogenase-dihydrolipoate => NADH + H+ + Pyruvate-dehydrogenase-lipoate in the system. dihydrolipoamide dehydrogenase;lipoate acetyltransferase N6-(dihydrolipoyl)lysine:NAD+ oxidoreductase;dihydrolipoyl dehydrogenase (EC 1.8.1.4), encoded by YP_163747.1 or YP_163798.1 or YP_535054.1 or YP_536217.1. PMID 13767908, 13471525, 16746974, 10966480.
- H+ + pyruvate + Pyruvate-dehydrogenase-lipoate => CO2 + Pyruvate-dehydrogenase-acetylDHlipoyl in the system. pyruvate dehydrogenase;pyruvate dehydrogenase (lipoamide);pyruvate:[dihydrolipoyllysine-residue acetyltransferase]-lipoyllysine 2-oxidoreductase (EC 1.2.4.1), encoded by YP_535051.1.

stearate biosynthesis II (bacteria and plants)
- 3-Oxostearoyl-[acp] + NADPH + H+ => NADP+ + O-(S-3R-hydroxyoctadecanoylpantetheine-4'-phosphoryl)-L-serine residue in the system. (R)-3-hydroxystearoyl-[acyl-carrier-protein]:NADP+ oxidoreductase;(R)-3-hydroxystearoyl-[acp] reductase (EC 2.3.1.86, 1.1.1.100), encoded by YP_535347.1.

stearate biosynthesis III (fungi)
- 3-Oxostearoyl-[acp] + NADPH + H+ => NADP+ + O-(S-3R-hydroxyoctadecanoylpantetheine-4'-phosphoryl)-L-serine residue in the system. (R)-3-hydroxystearoyl-[acyl-carrier-protein]:NADP+ oxidoreductase;(R)-3-hydroxystearoyl-[acp] reductase (EC 2.3.1.86, 1.1.1.100), encoded by YP_535347.1.

3-hydroxypropanoate cycle
- acetyl-CoA + a [BCCP dimer]-N6-carboxybiotinyl-L-lysine => malonyl-CoA + a [BCCP dimer]-N6-biotinyl-L-lysine in the system. acetyl-CoA carboxyltransferase;acetyl-CoA carboxylase;acetyl-CoA carboxytransferase;acetyl/propionyl-coa carboxylase alpha chain;Biotin carboxylase;acetyl CoA carboxytransferase (EC 2.1.3.15), encoded by YP_535352.1 or YP_535353.1.
- ATP + hydrogencarbonate + a [BCCP dimer]-N6-biotinyl-L-lysine => ADP + H+ + phosphate + a [BCCP dimer]-N6-carboxybiotinyl-L-lysine in the system. biotin carboxylase;Biotin carboxylase (EC 6.3.4.14), encoded by YP_535351.1.

biotin-carboxyl carrier protein assembly
- acetyl-CoA + a [BCCP dimer]-N6-carboxybiotinyl-L-lysine => malonyl-CoA + a [BCCP dimer]-N6-biotinyl-L-lysine in the system. acetyl-CoA carboxyltransferase;acetyl-CoA carboxylase;acetyl-CoA carboxytransferase;acetyl/propionyl-coa carboxylase alpha chain;Biotin carboxylase;acetyl CoA carboxytransferase (EC 2.1.3.15), encoded by YP_535352.1 or YP_535353.1.
- ATP + hydrogencarbonate + a [BCCP dimer]-N6-biotinyl-L-lysine => ADP + H+ + phosphate + a [BCCP dimer]-N6-carboxybiotinyl-L-lysine in the system. biotin carboxylase;Biotin carboxylase (EC 6.3.4.14), encoded by YP_535351.1.

candicidin biosynthesis
- acetyl-CoA + a [BCCP dimer]-N6-carboxybiotinyl-L-lysine => malonyl-CoA + a [BCCP dimer]-N6-biotinyl-L-lysine in the system. acetyl-CoA carboxyltransferase;acetyl-CoA carboxylase;acetyl-CoA carboxytransferase;acetyl/propionyl-coa carboxylase alpha chain;Biotin carboxylase;acetyl CoA carboxytransferase (EC 2.1.3.15), encoded by YP_535352.1 or YP_535353.1.

fatty acid biosynthesis initiation I
- acetyl-CoA + a [BCCP dimer]-N6-carboxybiotinyl-L-lysine => malonyl-CoA + a [BCCP dimer]-N6-biotinyl-L-lysine in the system. acetyl-CoA carboxyltransferase;acetyl-CoA carboxylase;acetyl-CoA carboxytransferase;acetyl/propionyl-coa carboxylase alpha chain;Biotin carboxylase;acetyl CoA carboxytransferase (EC 2.1.3.15), encoded by YP_535352.1 or YP_535353.1.
- acetyl-CoA + Malonyl-acyl-carrierprotein- + H+ => Acetoacetyl-ACP + CO2 + coenzyme A in the system. acetoacyl-[acp] synthase;beta-ketoacyl-ACP synthase;beta-ketoacyl-[acp] synthase;beta-ketoacyl-[acyl-carrier-protein] synthase (EC 2.3.1.180), encoded by YP_535344.1 or YP_536147.1.

glyoxylate assimilation
- acetyl-CoA + a [BCCP dimer]-N6-carboxybiotinyl-L-lysine => malonyl-CoA + a [BCCP dimer]-N6-biotinyl-L-lysine in the system. acetyl-CoA carboxyltransferase;acetyl-CoA carboxylase;acetyl-CoA carboxytransferase;acetyl/propionyl-coa carboxylase alpha chain;Biotin carboxylase;acetyl CoA carboxytransferase (EC 2.1.3.15), encoded by YP_535352.1 or YP_535353.1.
- ATP + hydrogencarbonate + a [BCCP dimer]-N6-biotinyl-L-lysine => ADP + H+ + phosphate + a [BCCP dimer]-N6-carboxybiotinyl-L-lysine in the system. biotin carboxylase;Biotin carboxylase (EC 6.3.4.14), encoded by YP_535351.1.

lipoate salvage I
- ATP + (R)-lipoate + H+ => (lipoyl)adenylate + diphosphate in the system. lipoate adenylyl transferase;lipoate-ATP adenylate transferase;lipoate-protein ligase, encoded by YP_535055.1.
- (lipoyl)adenylate + 3-methylcrotonoyl-CoA-carboxylase-lysine => AMP + Lipoyl-Protein-N6-lipoyllysine + 2 H+ in the system. lipoate-protein ligase;lipoyl-adenylate-protein ligase;lipoyl-adenylate--protein ligase, encoded by YP_535055.1.

lipoate salvage II
- ATP + (R)-lipoate + H+ => (lipoyl)adenylate + diphosphate in the system. lipoate adenylyl transferase;lipoate-ATP adenylate transferase;lipoate-protein ligase, encoded by YP_535055.1.

acetone degradation III (to propane-1,2-diol)
- NAD+ + (S)-propane-1,2-diol <=> acetol + NADH + H+ in the system. L-1,2-propanediol dehydrogenase;L-1,2-propanediol reductase, encoded by YP_534934.1.

bacterial bioluminescence
- FMN + NADPH + 2 H+ => FMNH2 + NADP+ in the system. FMN reductase (NADPH) (EC 1.5.1.38), encoded by YP_536264.1.

two-component alkanesulfonate monooxygenase
- FMN + NADPH + 2 H+ => FMNH2 + NADP+ in the system. FMN reductase (NADPH) (EC 1.5.1.38), encoded by YP_536264.1.

1,4-dimethylbenzene degradation to 4-methylbenzoate
- 4-methylbenzyl alcohol + NAD+ => 4-methylbenzaldehyde + NADH + H+ in the system. 4-methylbenzyl alcohol dehydrogenase (EC 1.1.1.90), encoded by YP_536633.1.

1,3-dimethylbenzene degradation to 3-methylbenzoate
- 3-methylbenzyl alcohol + NAD+ => 3-methylbenzaldehyde + NADH + H+ in the system. 3-methylbenzyl alcohol dehydrogenase (EC 1.1.1.90), encoded by YP_536633.1.

octanoyl-[acyl-carrier protein] biosynthesis (mitochondria, yeast)
- Acetoacetyl-ACP + NADPH + H+ => Beta-3-hydroxybutyryl-ACPs + NADP+ in the system. acetoacetyl-[acp] reductase;acetoacyl-[acp] reductase;acetoacetyl-[acyl-carrier-protein]:NADPH+ oxidoreductase;acetoacetyl-[acyl-carrier protein] reductase;3-oxoacyl-[acyl-carrier-protein] reductase (EC 2.3.1.86, 2.3.1.85, 1.1.1.100), encoded by YP_535347.1 or YP_536024.1.

vancomycin resistance II
- D-alanyl-D-alanine + H2O => 2 D-alanine in the system. D-alanyl-D-alanine dipeptidase;D,D-dipeptidase (EC 3.4.13.22), encoded by YP_536261.1.

lipoate biosynthesis and incorporation II
- ATP + octanoate + 3-methylcrotonoyl-CoA-carboxylase-lysine => AMP + Octanoylated-domains + diphosphate + H+ in the system. lipoate-protein ligase;octanoate-non-lipoylated apo domain ligase (EC 6.3.1.20), encoded by YP_535055.1.

L-lysine degradation II (L-pipecolate pathway)
- 1-piperideine-2-carboxylate + NADH-P-OR-NOP + 2 H+ => L-pipecolate + NAD(P)+ in the system. ketimine reductase;1-piperideine-2-carboxylate reductase;Delta1-piperideine-2-carboxylate reductase (EC 1.5.1.1), encoded by YP_536163.1.

L-lysine degradation V
- 1-piperideine-2-carboxylate + NADH-P-OR-NOP + 2 H+ => L-pipecolate + NAD(P)+ in the system. ketimine reductase;1-piperideine-2-carboxylate reductase;Delta1-piperideine-2-carboxylate reductase (EC 1.5.1.1), encoded by YP_536163.1.

L-pipecolate biosynthesis
- 1-piperideine-2-carboxylate + NADH-P-OR-NOP + 2 H+ => L-pipecolate + NAD(P)+ in the system. ketimine reductase;1-piperideine-2-carboxylate reductase;Delta1-piperideine-2-carboxylate reductase (EC 1.5.1.1), encoded by YP_536163.1.

methanofuran biosynthesis
- (5-formylfuran-3-yl)methyl phosphate + L-alanine => [5-(aminomethyl)furan-3-yl]methyl phosphate + pyruvate in the system. 2-furaldehyde phosphate aminotransferase (EC 2.6.1.108), encoded by YP_535204.1 or YP_535581.1 or YP_535728.1.

thioredoxin pathway
- NADPH + Ox-Thioredoxin + H+ => NADP+ + Red-Thioredoxin in the system. thioredoxin reductase (EC 1.8.1.9), encoded by YP_536607.1.

ceramide de novo biosynthesis
- 3-dehydrosphinganine + NADPH + H+ => D-erythro-sphinganine + NADP+ in the system. 3-ketodihydrosphingosine reductase;3-dehydrosphinganine reductase;3-ketodihydrosphinganine reductase;3-ketodihydrosphinganine (C18) reductase;3-ketosphinganine reductase (EC 1.1.1.102), encoded by YP_535983.1.

sphingolipid biosynthesis (plants)
- 3-dehydrosphinganine + NADPH + H+ => D-erythro-sphinganine + NADP+ in the system. 3-ketodihydrosphingosine reductase;3-dehydrosphinganine reductase;3-ketodihydrosphinganine reductase;3-ketodihydrosphinganine (C18) reductase;3-ketosphinganine reductase (EC 1.1.1.102), encoded by YP_535983.1.

sphingolipid biosynthesis (yeast)
- 3-dehydrosphinganine + NADPH + H+ => D-erythro-sphinganine + NADP+ in the system. 3-ketodihydrosphingosine reductase;3-dehydrosphinganine reductase;3-ketodihydrosphinganine reductase;3-ketodihydrosphinganine (C18) reductase;3-ketosphinganine reductase (EC 1.1.1.102), encoded by YP_535983.1.

chorismate biosynthesis from 3-dehydroquinate
- 3-dehydroquinate <=> 3-dehydroshikimate + H2O in the system. 3-dehydroquinate dehydratase (EC 4.2.1.10), encoded by YP_536683.1.
- NAD(P)+ + shikimate => 3-dehydroshikimate + NADH-P-OR-NOP + H+ in the system. shikimate dehydrogenase (EC 1.1.1.282), encoded by YP_536682.1.

gallate biosynthesis
- 3-dehydroquinate <=> 3-dehydroshikimate + H2O in the system. 3-dehydroquinate dehydratase (EC 4.2.1.10), encoded by YP_536683.1.

quinate degradation I
- 3-dehydroquinate <=> 3-dehydroshikimate + H2O in the system. 3-dehydroquinate dehydratase (EC 4.2.1.10), encoded by YP_536683.1.

quinate degradation II
- 3-dehydroquinate <=> 3-dehydroshikimate + H2O in the system. 3-dehydroquinate dehydratase (EC 4.2.1.10), encoded by YP_536683.1.

Entner-Doudoroff pathway III (semi-phosphorylative)
- 2-phospho-D-glycerate <=> phosphoenolpyruvate + H2O in the system. enolase;phosphoglycerate enolase;phosphopyruvate hydratase (EC 4.2.1.11), encoded by YP_536054.1.
- ADP + phosphoenolpyruvate + H+ => ATP + pyruvate in the system. pyruvate kinase (EC 2.7.1.40), encoded by YP_535760.1.

ethylene biosynthesis V (engineered)
- 2-phospho-D-glycerate <=> phosphoenolpyruvate + H2O in the system. enolase;phosphoglycerate enolase;phosphopyruvate hydratase (EC 4.2.1.11), encoded by YP_536054.1.

2-oxoglutarate decarboxylation to succinyl-CoA
- NAD+ + Oxo-glutarate-dehydrogenase-DH-lipoyl <=> NADH + Oxo-glutarate-dehydrogenase-lipoyl + H+ in the system. dihydrolipoamide dehydrogenase;dihydrolipoate dehydrogenase;dihydrolipoyltranssuccinylase N6-(dihydrolipoyl)lysine:NAD+ oxidoreductase;dihydrolipoyl dehydrogenase (EC 1.8.1.4), encoded by YP_163798.1 or YP_535054.1 or YP_536217.1. PMID 13767908, 13471525, 16746974, 10966480.

sulfur reduction III
- S0 + NADH-P-OR-NOP + H+ => hydrogen sulfide + NAD(P)+ in the system. NAD(P)H sulfur oxidoreductase (EC 1.8.1.18), encoded by YP_535037.1.

tetrapyrrole biosynthesis I (from glutamate)
- ATP + L-glutamate + GLT-tRNAs => AMP + Charged-GLT-tRNAs + diphosphate in the system. glutamatemdashtRNA ligase;glutamyl-tRNAGlu synthetase (EC 6.1.1.17), encoded by YP_536138.1.

glutathione-mediated detoxification II
- CPD-6262 + H2O => glycine + S-Substituted-L-Cysteines in the system. [Cys-Gly]-S-conjugate dipeptidase;cysteinylglycine-(S) conjugate dipeptidase, encoded by YP_536630.1.
- S-Substituted-L-Cysteines + H2O => ammonium + pyruvate + Thiols in the system. cysteine conjugate beta-lyase;L-cysteine-S-conjugate thiol-lyase (deaminating pyruvate-forming);cysteine-S-conjugate beta-lyase;cystein-S-conjugate beta-lyase (EC 4.4.1.13), encoded by YP_535102.1 or YP_536386.1.

L-selenocysteine biosynthesis I (bacteria)
- ATP + L-serine + ALA-tRNAs => AMP + L-seryl-SEC-tRNAs + diphosphate in the system. seryl-tRNAsec synthetase;L-serine:tRNASec ligase (AMP-forming) (EC 6.1.1.11), encoded by YP_535087.1.

L-selenocysteine biosynthesis II (archaea and eukaryotes)
- ATP + L-serine + ALA-tRNAs => AMP + L-seryl-SEC-tRNAs + diphosphate in the system. seryl-tRNAsec synthetase;L-serine:tRNASec ligase (AMP-forming) (EC 6.1.1.11), encoded by YP_535087.1.

glutathione-mediated detoxification I
- CPD-6262 + H2O => glycine + S-Substituted-L-Cysteines in the system. [Cys-Gly]-S-conjugate dipeptidase;cysteinylglycine-(S) conjugate dipeptidase, encoded by YP_536630.1.

gamma-glutamyl cycle
- L-cysteinylglycine + H2O => L-cysteine + glycine in the system. cysteinylglycine dipeptidase;Cys-Gly metallodipeptidase (EC 3.4.13.18), encoded by YP_536630.1.

glutathione degradation (DUG pathway - yeast)
- L-cysteinylglycine + H2O => L-cysteine + glycine in the system. cysteinylglycine dipeptidase;Cys-Gly metallodipeptidase (EC 3.4.13.18), encoded by YP_536630.1.

glutaminyl-tRNAgln biosynthesis via transamidation
- ATP + GLN-tRNAs + L-glutamate => AMP + L-glutamyl-tRNAGln + diphosphate in the system. glutamyl-tRNAGln synthetase (EC 6.1.1.24), encoded by YP_536138.1.
- ATP + L-glutamine + L-glutamyl-tRNAGln + H2O => ADP + Charged-GLN-tRNAs + L-glutamate + H+ + phosphate in the system. aspartyl-tRNAAsn amidotransferase;glutamyl-tRNA(Gln) amidotransferase;glutamyl-tRNAGln amidotransferase (EC 6.3.5.7), encoded by YP_536232.1 or YP_536233.1.

alpha-diglucosyldiacylglycerol biosynthesis
- UDP-alpha-D-glucose + 1,2-Diacyl-sn-glycerol => 1,2-Diacyl-3-O-(alpha-D-glucopyranosyl)-sn-glycerol + H+ + UDP in the system. 1,2-diacylglycerol 3-alpha-glucosyltransferase;alpha-monoglucosyldiacylglycerol synthase (EC 2.4.1.337), encoded by YP_535283.1.

trans-zeatin biosynthesis
- trans-zeatin riboside monophosphate + H2O => ribose-5-phosphate + trans-zeatin in the system. trans-zeatin riboside monophosphate phosphoribohydrolase, encoded by YP_536488.1. PMID 17287810.
- N6-(Delta2-isopentenyl)-adenosine 5'-monophosphate + H2O => ribose-5-phosphate + N6-dimethylallyladenine in the system. N6-(Delta2-isopentenyl)-adenosine 5'-monophosphate phosphoribohydrolase, encoded by YP_536488.1. PMID 17287810.

cis-zeatin biosynthesis
- dimethylallyl diphosphate + 16S -rRNA adenine => 2-methylthio-N-dimethylallyladenosine37 in tRNA + diphosphate in the system. tRNA dimethylallyltransferase (EC 2.5.1.75), encoded by YP_535447.1.

NAD/NADP-NADH/NADPH mitochondrial interconversion (yeast)
- NADH + H+ + UQ => NAD+ + UQH2 in the system. NADH:ubiquinone oxidoreductase 1 (external);NADH:ubiquinone oxidoreductase (internal);NADH:ubiquinone oxidoreductase 2 (external) (EC 1.6.5.9), encoded by YP_535917.1.

NADH to cytochrome bd oxidase electron transfer II
- NADH + H+ + UQ => NAD+ + UQH2 in the system. NADH:ubiquinone oxidoreductase 1 (external);NADH:ubiquinone oxidoreductase (internal);NADH:ubiquinone oxidoreductase 2 (external) (EC 1.6.5.9), encoded by YP_535917.1.
- oxygen + 2 UQH2 => 2 UQ + 2 H2O in the system. cytochrome bd-II terminal oxidase;cytochrome bd-I ubiquinol oxidase, encoded by YP_535922.1 or YP_535923.1.

NADH to cytochrome bo oxidase electron transfer II
- NADH + H+ + UQ => NAD+ + UQH2 in the system. NADH:ubiquinone oxidoreductase 1 (external);NADH:ubiquinone oxidoreductase (internal);NADH:ubiquinone oxidoreductase 2 (external) (EC 1.6.5.9), encoded by YP_535917.1.

aerobic respiration II (cytochrome c) (yeast)
- NADH + H+ + UQ => NAD+ + UQH2 in the system. NADH:ubiquinone oxidoreductase 1 (external);NADH:ubiquinone oxidoreductase (internal);NADH:ubiquinone oxidoreductase 2 (external) (EC 1.6.5.9), encoded by YP_535917.1.

nitrate reduction VIIIb (dissimilatory)
- NADH + H+ + UQ => NAD+ + UQH2 in the system. NADH:ubiquinone oxidoreductase 1 (external);NADH:ubiquinone oxidoreductase (internal);NADH:ubiquinone oxidoreductase 2 (external) (EC 1.6.5.9), encoded by YP_535917.1.

queuosine biosynthesis
- preQ1 + 16S rRNA guanine => guanine + a 7-aminomethyl-7-deazaguanine at position 34 of a tRNA containing GUN anticodon in the system. tRNA-guanine transglycosylase (EC 2.4.2.29), encoded by YP_536014.1.
- S-Adenosyl-L-methionine + a 7-aminomethyl-7-deazaguanine at position 34 of a tRNA containing GUN anticodon => adenine + L-methionine + H+ + a tRNA epoxyqueuosine in the system. tRNA preQ134 S-adenosylmethionine ribosyltransferase-isomerase (EC 2.4.99.17), encoded by YP_536015.1.

L-homomethionine biosynthesis
- 5-(methylsulfanyl)-2-oxopentanoate + Amino-Acids-20 <=> 2-Oxo-carboxylates + L-homomethionine in the system. 2-oxo-5-methylthiopentanoate aminotransferase, encoded by YP_534967.1.
- 2-Oxo-carboxylates + L-methionine => Amino-Acids-20 + 4-(methylsulfanyl)-2-oxobutanoate in the system. methionine-oxo-acid transaminase;methionine-glutamine aminotransferase;methionine transaminase (EC 2.6.1.88), encoded by YP_536814.1.

peptidoglycan cross-bridge biosynthesis II (E. faecium)
- ATP + ditrans,octacis-undecaprenyldiphospho-N-acetyl-(N-acetylglucosaminyl)muramoyl-L-alanyl-gamma-D-isoglutaminyl-L-lysyl-D-alanyl-D-alanine + D-aspartate => ADP + ditrans,octacis-undecaprenyldiphospho-N-acetyl-(N-acetylglucosaminyl)muramoyl-L-alanyl-gamma-D-isoglutaminyl-N-(beta-D-asparatyl)-L-lysyl-D-alanyl-D-alanine + H+ + phosphate in the system. undecaprenyl-pyrophosphoryl-MurNAc-(pentapeptide)-N-acetylglucosamine:D-aspartate ligase (EC 6.3.1.12), encoded by YP_534923.1.
- ammonium + ATP + ditrans,octacis-undecaprenyldiphospho-N-acetyl-(N-acetylglucosaminyl)muramoyl-L-alanyl-gamma-D-isoglutaminyl-N-(beta-D-asparatyl)-L-lysyl-D-alanyl-D-alanine => AMP + ditrans,octacis-undecaprenyldiphospho-N-acetyl-(N-acetylglucosaminyl)muramoyl-L-alanyl-gamma-D-isoglutaminyl-N-(beta-D-asparaginyl)-L-lysyl-D-alanyl-D-alanine + diphosphate + H+ in the system. asparagine synthase, encoded by YP_534918.1.

galactitol degradation
- galactitol + Hpr-pi-phospho-L-histidines => galactitol 1-phosphate + -His- in the system. transport of D-galactitol (EC 2.7.1.200), encoded by YP_535615.1.
- ATP + D-tagatofuranose 6-phosphate => ADP + H+ + D-tagatofuranose 1,6-bisphosphate in the system. 6-phosphotagatose kinase;D-tagatose-6-phosphate kinase (EC 2.7.1.144), encoded by YP_535062.1.

pyruvate fermentation to acetate V
- coenzyme A + NAD+ + pyruvate => acetyl-CoA + CO2 + NADH in the system. pyruvate dehydrogenase, encoded by YP_163747.1 or YP_535051.1.

superpathway of glycolysis, pyruvate dehydrogenase, TCA, and glyoxylate bypass
- coenzyme A + NAD+ + pyruvate => acetyl-CoA + CO2 + NADH in the system. pyruvate dehydrogenase, encoded by YP_163747.1 or YP_535051.1.

pyruvate to cytochrome bd oxidase electron transfer
- pyruvate + UQ + H2O => acetate + CO2 + UQH2 in the system. pyruvate oxidase (EC 1.2.5.1), encoded by YP_534920.1 or YP_536260.1.
- oxygen + 2 UQH2 => 2 UQ + 2 H2O in the system. cytochrome bd-II terminal oxidase;cytochrome bd-I ubiquinol oxidase, encoded by YP_535922.1 or YP_535923.1.

pyruvate to cytochrome bo oxidase electron transfer
- pyruvate + UQ + H2O => acetate + CO2 + UQH2 in the system. pyruvate oxidase (EC 1.2.5.1), encoded by YP_534920.1 or YP_536260.1.

ATP biosynthesis
- ATP + H2O <=> ADP + H+ + phosphate in the system. ATP synthase;H+-translocating V-ATPase;ATP hydrolase (EC 7.1.2.2), encoded by YP_535490.1 or YP_535491.1 or YP_535492.1.

D-glucosaminate degradation
- 2-amino-2-deoxy-D-gluconate + Hpr-pi-phospho-L-histidines => 2-amino-2-deoxy-D-gluconate 6-phosphate + -His- in the system. D-glucosaminate PTS permease (EC 2.7.1.203), encoded by YP_536836.1 or YP_536837.1. PMID 23836865.

peptidoglycan biosynthesis III (mycobacteria)
- decaprenyl-diphospho-N-acetylmuramoyl-pentapeptide + UDP-N-acetyl-alpha-D-glucosamine => decaprenyl-pyrophosphoryl-(N-acetylglucosamine)-N-acetylmuramyl-(pentapeptide) + H+ + UDP in the system. UDP-N-acetylglucosamine--N-acetylmuramyl-(pentapeptide) pyrophosphoryl-decaprenol N-acetylglucosamine transferase (EC 2.4.1.227), encoded by YP_535941.1.

methylglyoxal degradation IV
- methylglyoxal + NADPH + H+ => (S)-lactaldehyde + NADP+ in the system. NADPH-dependent methylglyoxal reductase;methylglyoxal reductase (NADPH-dependent) (EC 1.1.1.283), encoded by YP_535603.1 or YP_536566.1 or YP_536631.1.